One subsystem of AGORA2 Escherichia coli EC1866, a genome-scale metabolic model of Escherichia coli EC1866, version 2.01: 4 reactions and 2 genes.

reaction | equation | compartment | EC | gene rule | PMID
Coniferyl aldehyde:NADP oxidoreductase | Coniferaldehyde + H2O + NADP+ <-> Ferulate + 2 H+ + NADPH | cytosol | - | ECEC1866_RS18645 or WP_001299679.1 | -
Coniferyl aldehyde:NAD oxidoreductase | Coniferaldehyde + H2O + NAD+ <-> Ferulate + 2 H+ + NADH | cytosol | - | ECEC1866_RS18645 or WP_001299679.1 | -
sinapoyl aldehyde:NADP oxidoreductase | H2O + NADP+ + Sinapaldehyde <-> 2 H+ + NADPH + Sinapate | cytosol | - | WP_001299679.1 or ECEC1866_RS18645 | -
sinapoyl aldehyde:NAD oxidoreductase | H2O + NAD+ + Sinapaldehyde <-> 2 H+ + NADH + Sinapate | cytosol | - | ECEC1866_RS18645 or WP_001299679.1 | -

Genes: ECEC1866_RS18645, WP_001299679.1

Subsystem: Phenylpropanoid biosynthesis